Path2Models BMID000000141868: Toluene degradation
Organism: Microlunatus phosphovorus (strain ATCC 700054 / DSM 10555 / JCM 9379 / NBRC 101784 / NCIMB 13414 / VKM Ac-1990 / NM-1)
5 reactions and 5 genes.
The model assigns no subsystems; reactions are grouped by the KEGG pathway of their KEGG reaction, so a group may be only a fragment of its pathway. Arrows are two-way because the pipeline did not curate directions.

1. toluene,NADH:oxygen oxidoreductase (1,2-hydroxylating), EC 1.14.12.11
   H(+) + NADH(2-) + dioxygen + toluene <=> toluene-cis-1,2-dihydrodiol + NAD(+)  (intracellular)
   Genes: MLP_14510

2. 4-Methylmuconolactone lyase (decyclizing), EC 5.5.1.1, 5.5.1.7
   H(+) + 3-methyl-cis,cis-muconate <=> 4-carboxylatomethyl-4-methylbut-2-en-1,4-olide(1-)  (intracellular)
   Genes: MLP_40790

3. dienelactone hydrolase, EC 3.1.1.45
   H2O + 3-Chloro-2-methyldienelactone <=> H(+) + 3-chloro-2-methyl-maleylacetate  (intracellular)
   Genes: MLP_16400 or MLP_16780 or MLP_28210

4. dienelactone hydrolase, EC 3.1.1.-, 3.1.1.45
   H2O + 2-chloro-5-methyl-dienelactone <=> H(+) + 2-chloro-5-methyl-maleylacetate  (intracellular)
   Genes: MLP_16400 or MLP_16780 or MLP_28210

5. muconate cycloisomerase, EC 5.5.1.1
   H(+) + 3-methyl-cis,cis-muconate <=> 4-carboxylatomethyl-3-methylbut-2-en-1,4-olide(1-)  (intracellular)
   Genes: MLP_40790